One subsystem of AGORA 1.03 Dysgonomonas gadei ATCC BAA-286, a genome-scale metabolic model of Dysgonomonas gadei ATCC BAA-286: 17 reactions and 8 genes.

1. Adenosylhomocysteinase
   S-Adenosyl-L-homocysteine + H2O <=> Adenosine + L-homocysteine  (cytosol)
   Genes: g.3127.peg.2929

2. O-Acetyl-L-homoserine acetate-lyase
   O-Acetyl-L-homoserine + Reduced thioredoxin + thiosulfate(2-) <=> acetate + H+ + L-homocysteine + Sulfite + Oxidized thioredoxin  (cytosol)
   Genes: 742766.3.peg.3444

3. cysteine synthase (Thiosulfate)
   O-Acetyl-L-serine + Reduced thioredoxin + thiosulfate(2-) <=> acetate + L-cysteine + H+ + Sulfite + Oxidized thioredoxin  (cytosol)
   Genes: 742766.3.peg.3445

4. O-Acetyl-L-homoserine succinate-lyase (adding cysteine), EC 2.5.1.48
   O-Acetyl-L-homoserine + L-cysteine => acetate + L-cystathionine + H+  (cytosol)

5. Cystathionine G-Lyase, EC 4.4.1.1
   L-cystathionine + H2O => 2-Oxobutanoate + L-cysteine + Ammonium  (cytosol)

6. O-succinylhomoserine lyase (L-cysteine), EC 2.5.1.48
   L-cysteine + O-Succinyl-L-homoserine => L-cystathionine + H+ + Succinate  (cytosol)

7. Cystathionine Beta-Synthase, EC 4.2.1.22
   L-homocysteine + L-serine => L-cystathionine + H2O  (cytosol)

8. Methionine Synthase, EC 2.1.1.13
   5-Methyltetrahydrofolate + L-homocysteine => H+ + L-methionine + 5,6,7,8-Tetrahydrofolate  (cytosol)
   Genes: 742766.3.peg.1050

9. Methionine Adenosyltransferase, EC 2.5.1.6
   ATP + H2O + L-methionine => S-Adenosyl-L-methionine + phosphate + Diphosphate  (cytosol)
   Genes: g.3127.peg.387

10. O-acetylhomoserine (thiol)-lyase, EC 2.5.1.49
   O-Acetyl-L-homoserine + Hydrogen sulfide => acetate + H+ + L-homocysteine  (cytosol)
   Genes: 742766.3.peg.3444

11. homoserine O-succinyltransferase, EC 2.3.1.46
   L-homoserine + Succinyl-CoA => CoA + O-Succinyl-L-homoserine  (cytosol)
   Genes: 742766.3.peg.93

12. O-succinylhomoserine lyase (H2S), irreversible, EC 2.5.1.-, 2.5.1.48
   Hydrogen sulfide + O-Succinyl-L-homoserine => H+ + L-homocysteine + Succinate  (cytosol)

13. ribosylhomocysteinase
   H2O + S-Ribosyl-L-homocysteine => L-homocysteine + D-ribose  (cytosol)

14. S-ribosylhomocysteine cleavage enzyme, EC 4.4.1.21
   S-Ribosyl-L-homocysteine => 4,5-dihydroxy-2,3-pentanedione + L-homocysteine  (cytosol)

15. Serine acetyltransferase (EC 2.3.1.30)
   Acetyl-CoA + L-serine => O-Acetyl-L-serine + CoA  (cytosol)
   Genes: 742766.3.peg.887

16. cysteine synthase, EC 2.5.1.47, 2.5.1.65
   O-Acetyl-L-serine + Hydrogen sulfide => acetate + L-cysteine + H+  (cytosol)
   Genes: 742766.3.peg.3445

17. L-Serine Ammonia-Lyase Ec:4.3.1.17
   L-serine => Ammonium + pyruvate  (cytosol)
   Genes: g.3127.peg.2856

Subsystem: Methionine and cysteine metabolism